Galactose metabolism in an organism or community that the file does not name
Subsystem of Model Exported from COBRA Toolbox (duartetorreserick/Genome-scale_metabolic_reconstruction), a genome-scale metabolic model of an organism or community that the file does not name. It holds 3 reactions and 9 genes.
The model file names no subsystems; reactions are grouped by the subsystem or pathway that their identifiers have in BiGG, VMH, KEGG or MetaCyc, so a group may be only a fragment of its pathway.

1. 2.4.1.67-RXN
   raffinose + galactinol -> stachyose + myo-inositol  (cytosol)
   Genes: G_PHVUL.001G214300
   Rhea 20779; KEGG R03418

2. 2.4.1.123-RXN
   UDP-alpha-D-galactose + myo-inositol -> H+ + UDP + galactinol  (cytosol)
   Genes: G_PHVUL.007G203400 or G_PHVUL.001G215300 or G_PHVUL.001G223700
   Rhea 12465; KEGG R01192

3. 2.4.1.82-RXN
   sucrose + galactinol -> raffinose + myo-inositol  (cytosol)
   Genes: G_PHVUL.003G168800 or G_PHVUL.009G171600 or G_PHVUL.009G175400 or G_PHVUL.004G007100 or G_PHVUL.007G253200
   Rhea 20162; KEGG R02411

Genes: G_PHVUL.001G214300, G_PHVUL.007G203400, G_PHVUL.001G215300, G_PHVUL.001G223700, G_PHVUL.003G168800, G_PHVUL.009G171600, G_PHVUL.009G175400, G_PHVUL.004G007100, G_PHVUL.007G253200